One subsystem of ST32123_grampos_2022gapclosed (jeremymchacon/comets_protocols), a genome-scale metabolic model of an organism or community that the file does not name: 3 reactions and 4 genes.
The model file names no subsystems; reactions are grouped by the subsystem or pathway that their identifiers have in BiGG, VMH, KEGG or MetaCyc, so a group may be only a fragment of its pathway.

reaction | equation | compartment | EC | gene rule | PMID
FRDO | Nicotinamide adenine dinucleotide phosphate + Reduced ferredoxin ⇌ H+ + Nicotinamide adenine dinucleotide phosphate - reduced + Oxidized ferredoxin | cytosol | 1.18.1.2 | G_ST2782291616 and ST2782293572 | -
HYDA1 | 2 H+ [cytosol] + H2 [extracellular space] + Menaquinone 6 [cytosol] → 2 H+ [extracellular space] + Menaquinol 6 [cytosol] | several | - | ST2782287300 | -
NDH 1 | 3 H+ [cytosol] + Nicotinamide adenine dinucleotide phosphate - reduced [cytosol] + Menaquinone 6 [cytosol] → Nicotinamide adenine dinucleotide phosphate [cytosol] + 2 H+ [extracellular space] + Menaquinol 6 [cytosol] | several | - | ST2782291622 | -

Genes: G_ST2782291616, ST2782293572, ST2782287300, ST2782291622

Subsystem: Respiratory chain